Starch and sucrose metabolism in Paraclostridium bifermentans WYM
Subsystem of AGORA2 Paraclostridium bifermentans WYM, a genome-scale metabolic model of Paraclostridium bifermentans WYM, version 2.01. It holds 8 reactions and 7 genes.
Reactions are grouped by the subsystem they have in other AGORA2 strains.

reaction | equation | compartment | EC | gene rule | PMID
BGLA: 1,4-beta-D-Glucan glucohydrolase | cellobiose + H2O -> 2 D-glucose | cytoplasm | 3.2.1.21 | Paraclostridium_bifermentans_WYM__.RAST.CDS.1554 | -
MADGBG: beta-glucosidase (methyl-alpha-D-glucoside) | H2O + alpha-Methyl-D-glucoside <-> D-glucose + methanol | cytoplasm | 3.2.1.21 | Paraclostridium_bifermentans_WYM__.RAST.CDS.1554 | -
MBDGBG: beta-glucosidase | H2O + beta-Methylglucoside <-> D-glucose + methanol | cytoplasm | 3.2.1.21 | Paraclostridium_bifermentans_WYM__.RAST.CDS.1554 | -
GLCS1: glycogen synthase (ADPGlc) | ADP alpha-D-glucoside(2-) -> ADP + Glycogen + H+ | cytoplasm | 2.4.1.21 | Paraclostridium_bifermentans_WYM__.RAST.CDS.551 | -
GLCP: glycogen phosphorylase | Glycogen + phosphate -> D-Glucose 1-phosphate | cytoplasm | - | Paraclostridium_bifermentans_WYM__.RAST.CDS.550 | -
MALT: Alpha-Glucosidase | H2O + Maltose -> 2 D-glucose | cytoplasm | 3.2.1.20 | Paraclostridium_bifermentans_WYM__.RAST.CDS.236 or Paraclostridium_bifermentans_WYM__.RAST.CDS.1551 | -
MALT6PH: maltose-6-phosphate hydrolase | H2O + Maltose 6-phosphate -> D-Glucose 6-phosphate + D-glucose | cytoplasm | 3.2.1.122 | - | -
MALTATr: maltose O-acetyltransferase | Acetyl-CoA + Maltose <-> Acetyl-maltose + CoA | cytoplasm | 2.3.1.79 | Paraclostridium_bifermentans_WYM__.RAST.CDS.1954 or Paraclostridium_bifermentans_WYM__.RAST.CDS.237 | -